Xylan Metabolism in an organism or community that the file does not name
Subsystem of SRR9205683.asm1 (Gibbons-Lab/2021_microbiome_course_data), a genome-scale metabolic model of an organism or community that the file does not name. It holds 4 reactions and 2 genes.
The model file names no subsystems; reactions are grouped by the subsystem or pathway that their identifiers have in BiGG, VMH, KEGG or MetaCyc, so a group may be only a fragment of its pathway.

1. Alpha-glucuronidase, de-branching xylan (GLCURS1)
   H2O + Xylan (4 backbone units, 1 glcur side chain) ⇌ D-Glucuronate + Xylotetraose  (cytosol)

2. Exo-xylosidase (XYLOS1)
   3 H2O + Xylotetraose ⇌ 4 D-Xylose  (cytosol)
   Genes: k141_20_44 or k141_85_49

3. Exo-xylosidase (XYLOS2)
   2 H2O + Xylotriose ⇌ 3 D-Xylose  (cytosol)
   Genes: k141_20_44 or k141_85_49

4. Exo-xylosidase (XYLOS3)
   H2O + Xylobiose ⇌ 2 D-Xylose  (cytosol)
   Genes: k141_20_44 or k141_85_49

Genes: k141_20_44, k141_85_49